Cardiolipin Biosynthesis CL(8:0/10:0/i-21:0/i-21:0) (SMP0304518)

Organism: Mus musculus
Category: Metabolite Pathway / Metabolic

Description:
Cardiolipin (CL) is an important component of the inner mitochondrial membrane where it constitutes about 20% of the total lipid composition. It is essential for the optimal function of numerous enzymes that are involved in mitochondrial energy metabolism (Wikipedia). Cardiolipin biosynthesis occurs mainly in the mitochondria, but there also exists an alternative synthesis route for CDP-diacylglycerol that takes place in the endoplasmic reticulum. This second route may supplement this pathway. All membrane-localized enzymes are coloured dark green in the image. First, dihydroxyacetone phosphate (or glycerone phosphate) from glycolysis is used by the cytosolic enzyme glycerol-3-phosphate dehydrogenase [NAD(+)] to synthesize sn-glycerol 3-phosphate. Second, the mitochondrial outer membrane enzyme glycerol-3-phosphate acyltransferase esterifies an acyl-group to the sn-1 position of sn-glycerol 3-phosphate to form 1-acyl-sn-glycerol 3-phosphate (lysophosphatidic acid or LPA). Third, the enzyme 1-acyl-sn-glycerol-3-phosphate acyltransferase converts LPA into phosphatidic acid (PA or 1,2-diacyl-sn-glycerol 3-phosphate) by esterifying an acyl-group to the sn-2 position of the glycerol backbone. PA is then transferred to the inner mitochondrial membrane to continue cardiolipin synthesis. Fourth, magnesium-dependent phosphatidate cytidylyltransferase catalyzes the conversion of PA into CDP-diacylglycerol. Fifth, CDP-diacylglycerol--glycerol-3-phosphate 3-phosphatidyltransferase synthesizes phosphatidylglycerophosphate (PGP). Sixth, phosphatidylglycerophosphatase and protein-tyrosine phosphatase dephosphorylates PGP to form phosphatidylglycerol (PG). Last, cardiolipin synthase catalyzes the synthesis of cardiolipin by transferring a phosphatidyl group from a second CDP-diacylglycerol to PG. It requires a divalent metal cation cofactor.

References:
PMID 3027100, PMID 3755721, PMID 3015943, PMID 1721057, PMID 16682971, PMID 16141072